A KEGG organism pathway
Organism: Vibrio vulnificus YJ016 (Prokaryotes > Bacteria > other Gammaproteobacteria > Vibrio)
The steps and any description are KEGG's general ones. This genome's genes are matched to them by orthology.

## Reaction sequence 1
Step 1: Oxaloacetate + Propanoyl-CoA <=> 2-Methylcitrate. 2-Methylcitrate + CoA <=> Propanoyl-CoA + Oxaloacetate + H2O (R00931, EC 2.3.3.5). Catalysed by 2-methylcitrate synthase: VV1530.
Step 2: 2-Methylcitrate => 2-Methyl-trans-aconitate. 2-Methylcitrate <=> 2-Methyl-trans-aconitate + H2O (R11263, EC 4.2.1.117). Catalysed by 2-methylcitrate dehydratase (2-methyl-trans-aconitate forming): VV1531.
Step 3: 2-Methyl-trans-aconitate <=> (Z)-But-2-ene-1,2,3-tricarboxylate (R11264, EC 5.3.3.-). Catalysed by 2-methylaconitate isomerase: VV1532.
Step 4: (Z)-But-2-ene-1,2,3-tricarboxylate <=> (2S,3R)-3-Hydroxybutane-1,2,3-tricarboxylate. (2S,3R)-3-Hydroxybutane-1,2,3-tricarboxylate <=> (Z)-But-2-ene-1,2,3-tricarboxylate + H2O (R04425, EC 4.2.1.99). Catalysed by aconitate hydratase 2 / 2-methylisocitrate dehydratase: VV2753.
Step 5: (2S,3R)-3-Hydroxybutane-1,2,3-tricarboxylate <=> Succinate. (2S,3R)-3-Hydroxybutane-1,2,3-tricarboxylate <=> Pyruvate + Succinate (R00409, EC 4.1.3.30). Catalysed by methylisocitrate lyase: VV1529.
Step 6: Succinate => Fumarate. Quinone + Succinate <=> Hydroquinone + Fumarate (R02164, EC 1.3.5.1). Catalysed by succinate dehydrogenase flavoprotein subunit: VV1030; succinate dehydrogenase iron-sulfur subunit: VV1031; succinate dehydrogenase cytochrome b subunit: VV1028; succinate dehydrogenase membrane anchor subunit: VV1029; succinate dehydrogenase flavoprotein subunit: VV3097; succinate dehydrogenase iron-sulfur subunit: VV3098; succinate dehydrogenase subunit C: VV3099; succinate dehydrogenase subunit D: VV3100.
Step 7: Fumarate => (S)-Malate. (S)-Malate <=> Fumarate + H2O (R01082, EC 4.2.1.2). Catalysed by fumarate hydratase, class I: VV2079.
Step 8: (S)-Malate => Oxaloacetate. (S)-Malate + NAD+ <=> Oxaloacetate + NADH + H+ (R00342, EC 1.1.1.37). Catalysed by malate dehydrogenase: VV0467.

## Further reactions
- Propenoyl-CoA <=> 3-Hydroxypropionyl-CoA. 3-Hydroxypropionyl-CoA <=> Propenoyl-CoA + H2O (R03045, EC 4.2.1.17). Catalysed by 3-hydroxyacyl-CoA dehydrogenase / enoyl-CoA hydratase / 3-hydroxybutyryl-CoA epimerase: VV2440; 3-hydroxyacyl-CoA dehydrogenase / enoyl-CoA hydratase / 3-hydroxybutyryl-CoA epimerase / enoyl-CoA isomerase: VV0029.
- 3-Oxopropanoate => Acetyl-CoA. 3-Oxopropanoate + CoA + NAD+ <=> Acetyl-CoA + CO2 + NADH + H+ (R00705, EC 1.2.1.18, 1.2.1.27). Catalysed by malonate-semialdehyde dehydrogenase (acetylating) / methylmalonate-semialdehyde dehydrogenase: VVA1042.
- 3-Oxopropanoate => Acetyl-CoA. 3-Oxopropanoate + CoA + NADP+ <=> Acetyl-CoA + CO2 + NADPH + H+ (R00706, EC 1.2.1.18). Catalysed by malonate-semialdehyde dehydrogenase (acetylating) / methylmalonate-semialdehyde dehydrogenase: VVA1042.
- Propanoyl-CoA <=> Propionyladenylate. Propionyladenylate + CoA <=> AMP + Propanoyl-CoA (R00926, EC 6.2.1.1, 6.2.1.17). Catalysed by acetyl-CoA synthetase: VV3133; propionyl-CoA synthetase: VV1533.
- Propionyladenylate <=> Propanoate. ATP + Propanoate <=> Diphosphate + Propionyladenylate (R01354, EC 6.2.1.1, 6.2.1.17). Catalysed by acetyl-CoA synthetase: VV3133; propionyl-CoA synthetase: VV1533.
- Propanoyl phosphate <=> Propanoyl-CoA. Propanoyl-CoA + Orthophosphate <=> Propanoyl phosphate + CoA (R00921, EC 2.3.1.8). Catalysed by phosphate acetyltransferase: VV2134.
- 2-Oxobutanoate <=> Propanoyl-CoA. 2-Oxobutanoate + CoA <=> Propanoyl-CoA + Formate (R06987, EC 2.3.1.54). Catalysed by formate C-acetyltransferase: VV2342.
- Thiamin diphosphate + 2-Oxobutanoate => 2-(alpha-Hydroxypropyl)thiamine diphosphate. 2-Oxobutanoate + Thiamin diphosphate <=> 2-(alpha-Hydroxypropyl)thiamine diphosphate + CO2 (R10996, EC 1.2.4.4). Catalysed by 2-oxoisovalerate dehydrogenase E1 component subunit alpha: VVA1021; 2-oxoisovalerate dehydrogenase E1 component subunit beta: VVA1022.
- 2-(alpha-Hydroxypropyl)thiamine diphosphate + Enzyme N6-(lipoyl)lysine <=> Enzyme N6-(S-propyldihydrolipoyl)lysine + Thiamin diphosphate (R10997, EC 1.2.4.4). Catalysed by 2-oxoisovalerate dehydrogenase E1 component subunit alpha: VVA1021; 2-oxoisovalerate dehydrogenase E1 component subunit beta: VVA1022.
- Enzyme N6-(S-propyldihydrolipoyl)lysine => Enzyme N6-(dihydrolipoyl)lysine + Propanoyl-CoA. Propanoyl-CoA + Enzyme N6-(dihydrolipoyl)lysine <=> CoA + Enzyme N6-(S-propyldihydrolipoyl)lysine (R10998, EC 2.3.1.168). Catalysed by 2-oxoisovalerate dehydrogenase E2 component (dihydrolipoyl transacylase): VVA1023.
- Enzyme N6-(dihydrolipoyl)lysine => Enzyme N6-(lipoyl)lysine. Enzyme N6-(dihydrolipoyl)lysine + NAD+ <=> Enzyme N6-(lipoyl)lysine + NADH + H+ (R07618, EC 1.8.1.4). Catalysed by dihydrolipoyl dehydrogenase: VV2771.
- Propanoate <=> Propanoyl phosphate. ATP + Propanoate <=> ADP + Propanoyl phosphate (R01353, EC 2.7.2.1). Catalysed by acetate kinase: VV2133, VVA0658.
- Propenoyl-CoA => Propanoyl-CoA. Propanoyl-CoA + NADP+ <=> Propenoyl-CoA + NADPH + H+ (R00919, EC 1.3.1.-). Catalysed by acrylyl-CoA reductase (NADPH): VV0027.
- Acetyl-CoA => Malonyl-CoA. ATP + Acetyl-CoA + HCO3- <=> ADP + Orthophosphate + Malonyl-CoA (R00742, EC 6.4.1.2). Catalysed by acetyl-CoA carboxylase, biotin carboxylase subunit: VV3136; acetyl-CoA carboxylase carboxyl transferase subunit alpha: VV2540; acetyl-CoA carboxylase carboxyl transferase subunit beta: VV2424, VVA1674; acetyl-CoA carboxylase biotin carboxyl carrier protein: VV3135.
- (S)-Methylmalonate semialdehyde => Propanoyl-CoA. (S)-Methylmalonate semialdehyde + CoA + NAD+ <=> Propanoyl-CoA + CO2 + NADH + H+ (R00935, EC 1.2.1.27). Catalysed by malonate-semialdehyde dehydrogenase (acetylating) / methylmalonate-semialdehyde dehydrogenase: VVA1042.
- Succinate <=> Succinyl-CoA. ATP + Succinate + CoA <=> ADP + Orthophosphate + Succinyl-CoA (R00405, EC 6.2.1.5). Catalysed by succinyl-CoA synthetase alpha subunit: VV1035; succinyl-CoA synthetase beta subunit: VV1034.
- 2-Hydroxybutanoic acid <=> 2-Oxobutanoate. 2-Hydroxybutanoic acid + NAD+ <=> 2-Oxobutanoate + NADH + H+ (R01000, EC 1.1.1.27). Catalysed by L-lactate dehydrogenase: VVA0276.
- Glycerone phosphate => Methylglyoxal. Glycerone phosphate <=> Methylglyoxal + Orthophosphate (R01016, EC 4.2.3.3). Catalysed by methylglyoxal synthase: VVA0630.
- Methylglyoxal => Hydroxyacetone. Methylglyoxal + NADPH + H+ <=> Hydroxyacetone + NADP+ (R02528, EC 1.1.1.-). Catalysed by NADP-dependent alcohol dehydrogenase: VVA0718.
- Hydroxyacetone => Propane-1,2-diol. Propane-1,2-diol + NAD+ <=> Hydroxyacetone + NADH + H+ (R10717, EC 1.1.1.6). Catalysed by glycerol dehydrogenase: VV0158.
- (S)-Lactaldehyde <=> Methylglyoxal. (S)-Lactaldehyde + NAD+ <=> Methylglyoxal + NADH + H+ (R10715, EC 1.1.1.6). Catalysed by glycerol dehydrogenase: VV0158.

The pathway described above: Propanoate metabolism - Vibrio vulnificus YJ016
KEGG pathway vvy00640
Class: Metabolism > Carbohydrate metabolism

## Modules complete in this genome
- Methylcitrate cycle (M00982)
